Clostridium tetani E88 SEED model (ModelSEED/ProjectNotebooks): Reactions with no subsystem (part 4 of 4)
Organism: Clostridium tetani E88
614 reactions and 302 genes.

471. Biotin ABC transporter (rxn05223)
   H2O [cytosol] + ATP [cytosol] + BIOT [extracellular] => ADP [cytosol] + Phosphate [cytosol] + H+ [cytosol] + BIOT [cytosol]
   Genes: peg.1664 or peg.1875

472. anteisopentadecanoyl-lipoteichoic acid synthesis (n=24), linked, N-acetylglucosamine substituted (rxn10314), EC 2.7.8.-
   24 UDP-N-acetylglucosamine + Anteisopentadecanoyllipoteichoic acid (n=24), linked, unsubstituted <=> 24 UDP + Anteisopentadecanoyllipoteichoic acid (n=24), linked, N-acetyl-D-glucosamine  (cytosol)
   Genes: peg.237

473. Dipeptide transport via ABC system (gly-glu) (rxn05534)
   H2O [cytosol] + ATP [cytosol] + gly-glu-L [extracellular] => ADP [cytosol] + Phosphate [cytosol] + H+ [cytosol] + gly-glu-L [cytosol]
   Genes: peg.1247 or (peg.1700 and peg.1701 and peg.1702 and peg.1703 and peg.1704)

474. acyl-CoA dehydrogenase (hexadecanoyl-CoA) (rxn05732), EC 1.3.99.3
   NADH + H+ + (2E)-Hexadecenoyl-CoA => NAD + Palmitoyl-CoA  (cytosol)
   Genes: peg.1231 or peg.1868

475. Gly-Leu ABC transporters (rxn12849), EC 3.A.1.5.-
   H2O [cytosol] + ATP [cytosol] + Gly-Leu [extracellular] => ADP [cytosol] + Phosphate [cytosol] + Gly-Leu [cytosol]
   Genes: peg.1247 or (peg.1700 and peg.1701 and peg.1702 and peg.1703 and peg.1704)

476. Lead (Pb+2) ABC transporter (rxn10344)
   H2O [cytosol] + ATP [cytosol] + Pb [cytosol] => ADP [cytosol] + Phosphate [cytosol] + H+ [cytosol] + Pb [extracellular]
   Genes: peg.755

477. ADNt2r (rxn05318)
   H+ [extracellular] + Adenosine [extracellular] <=> H+ [cytosol] + Adenosine [cytosol]
   Genes: peg.1234

478. (S)-3-Hydroxyhexadecanoyl-CoA:NAD+ oxidoreductase (rxn03239), EC 1.1.1.35
   NAD + (S)-3-Hydroxyhexadecanoyl-CoA <=> NADH + H+ + 3-Oxopalmitoyl-CoA  (cytosol)
   Genes: peg.2174

479. ethanolamine transport in/out via proton symport (rxn05551), EC 2.A.3.5.-
   H+ [extracellular] + Aminoethanol [extracellular] => H+ [cytosol] + Aminoethanol [cytosol]
   Genes: peg.1941

480. Dipeptide transport via ABC system (ala-asp) (rxn05533), EC 3.6.3.23, 3.A.1.5.-
   H2O [cytosol] + ATP [cytosol] + ala-L-asp-L [extracellular] => ADP [cytosol] + Phosphate [cytosol] + H+ [cytosol] + ala-L-asp-L [cytosol]
   Genes: peg.1247 or (peg.1700 and peg.1701 and peg.1702 and peg.1703 and peg.1704)

481. Zinc-ABC transport (rxn05150), EC 3.A.1.15.-, 7.2.2.s
   H2O [cytosol] + ATP [cytosol] + Zn2+ [extracellular] => ADP [cytosol] + Phosphate [cytosol] + Zn2+ [cytosol] + H+ [cytosol]
   Genes: peg.2119 and peg.2120 and peg.2121

482. Uridine ion-coupled transport (rxn05199)
   H+ [extracellular] + Uridine [extracellular] <=> H+ [cytosol] + Uridine [cytosol]
   Genes: peg.1234

483. isohexadecanoyl-lipoteichoic acid synthesis (n=24), linked, N-acetylglucosamine substituted (rxn10315), EC 2.7.8.-
   24 UDP-N-acetylglucosamine + Isohexadecanoyllipoteichoic acid (n=24), linked, unsubstituted <=> 24 UDP + Isohexadecanoyllipoteichoic acid (n=24), linked, N-acetyl-D-glucosamine  (cytosol)
   Genes: peg.237

484. ATP:nicotinamide-nucleotide adenylyltransferase (rxn00105), EC 2.7.7.1
   ATP + Nicotinamide ribonucleotide <=> NAD + PPi  (cytosol)
   Genes: peg.1841

485. potassium transport out via proton antiport (rxn05596), EC 2.A.37.-.-
   H+ [extracellular] + K+ [cytosol] <=> H+ [cytosol] + K+ [extracellular]
   Genes: (peg.1465 and peg.168 and peg.169) or (peg.168 and peg.169) or (peg.2045 and peg.2046)

486. 2-Amino-4-hydroxy-6-(erythro-1,2,3-trihydroxypropyl) (rxn03167), EC 3.1.3.1
   3 H2O + 7,8-Dihydroneopterin 3'-triphosphate => 3 Phosphate + 3 H+ + Dihydroneopterin  (cytosol)
   Genes: peg.551

487. chromate transport out via proton antiport (rxn05526), EC 2.A.51.-.-
   H+ [extracellular] + chromate [cytosol] <=> H+ [cytosol] + chromate [extracellular]
   Genes: peg.552 and peg.553

488. (S)-Hydroxyoctanoyl-CoA:NAD+ oxidoreductase (rxn03246), EC 1.1.1.35
   NAD + (S)-Hydroxyoctanoyl-CoA <=> NADH + H+ + 3-Oxooctanoyl-CoA  (cytosol)
   Genes: peg.2174

489. 4-Nitrophenyl phosphate phosphohydrolase (rxn02166), EC 3.1.3.1
   H2O + 4-Nitrophenyl phosphate => Phosphate + H+ + PNP  (cytosol)
   Genes: peg.551

490. (S)-3-hydroxyacyl-CoA:NAD+ oxidoreductase (rxn04750), EC 1.1.1.35
   NAD + (3S)-3-Hydroxyadipyl-CoA <=> NADH + H+ + 3-Oxoadipyl-CoA  (cytosol)
   Genes: peg.2174

491. (S)-3-Hydroxydodecanoyl-CoA:NAD+ oxidoreductase (rxn03242), EC 1.1.1.35
   NAD + (S)-3-Hydroxydodecanoyl-CoA <=> NADH + H+ + 3-Oxododecanoyl-CoA  (cytosol)
   Genes: peg.2174

492. palmitoyl-lipoteichoic acid synthesis (n=24), linked, glucose substituted (rxn10298), EC 2.4.1.52
   24 UDP-glucose + Palmitoyllipoteichoic acid (n=24), linked, unsubstituted <=> 24 UDP + Palmitoyllipoteichoic acid (n=24), linked, glucose substituted  (cytosol)
   Genes: peg.2023

493. Dipeptide transport via ABC system (cgly) (rxn05539), EC 3.6.3.23, 3.A.1.5.-
   H2O [cytosol] + ATP [cytosol] + Cys-Gly [extracellular] => ADP [cytosol] + Phosphate [cytosol] + H+ [cytosol] + Cys-Gly [cytosol]
   Genes: peg.1247 or (peg.1700 and peg.1701 and peg.1702 and peg.1703 and peg.1704)

494. L-Proline-ABC transport (rxn05165), EC 3.6.3.22
   H2O [cytosol] + ATP [cytosol] + L-Proline [extracellular] => ADP [cytosol] + Phosphate [cytosol] + H+ [cytosol] + L-Proline [cytosol]
   Genes: peg.295

495. Gly-Phe ABC transporters (rxn12850), EC 3.A.1.5.-
   H2O [cytosol] + ATP [cytosol] + Gly-Phe [extracellular] => ADP [cytosol] + Phosphate [cytosol] + Gly-Phe [cytosol]
   Genes: peg.1247 or (peg.1700 and peg.1701 and peg.1702 and peg.1703 and peg.1704)

496. Choline-ABC transport (rxn05159)
   H2O [cytosol] + ATP [cytosol] + Choline [extracellular] => ADP [cytosol] + Phosphate [cytosol] + H+ [cytosol] + Choline [cytosol]
   Genes: peg.296

497. palmitoyl-lipoteichoic acid synthesis (n=24), linked, N-acetylglucosamine substituted (rxn10307), EC 2.7.8.-
   24 UDP-N-acetylglucosamine + Palmitoyllipoteichoic acid (n=24), linked, unsubstituted <=> 24 UDP + Palmitoyllipoteichoic acid (n=24), linked, N-acetyl-D-glucosamine  (cytosol)
   Genes: peg.237

498. myristoyl-lipoteichoic acid synthesis (n=24), linked, N-acetylglucosamine substituted (rxn10308), EC 2.7.8.-
   24 UDP-N-acetylglucosamine + Myristoyllipoteichoic acid (n=24), linked, unsubstituted <=> 24 UDP + Myristoyllipoteichoic acid (n=24), linked, N-acetyl-D-glucosamine  (cytosol)
   Genes: peg.237

499. Crotono-betaine ABC transport (rxn05192)
   H2O [cytosol] + ATP [cytosol] + crotonobetaine [extracellular] => ADP [cytosol] + Phosphate [cytosol] + H+ [cytosol] + crotonobetaine [cytosol]
   Genes: peg.2101 and peg.2102 and peg.2103

500. Choline ABC transport (rxn05184)
   H2O [cytosol] + ATP [cytosol] + Choline sulfate [extracellular] => ADP [cytosol] + Phosphate [cytosol] + H+ [cytosol] + Choline sulfate [cytosol]
   Genes: peg.296

501. rxn03931, EC 3.7.1.-
   H2O + DKDI => H+ + DKH  (cytosol)
   Genes: peg.418

502. Thymidine ion-coupled transport (rxn05200)
   H+ [extracellular] + Thymidine [extracellular] <=> H+ [cytosol] + Thymidine [cytosol]
   Genes: peg.1234

503. Cobalamin uptake in via ABC transport (rxn05515), EC 3.6.3.33
   H2O [cytosol] + ATP [cytosol] + Vitamin B12r [extracellular] => ADP [cytosol] + Phosphate [cytosol] + H+ [cytosol] + Vitamin B12r [cytosol]
   Genes: (peg.1215 and peg.1216 and peg.1217) or peg.832 or (peg.835 and peg.836 and peg.837)

504. (S)-Dihydroorotate:oxygen oxidoreductase (rxn01360), EC 1.3.3.1
   O2 + S-Dihydroorotate => H2O2 + Orotate  (cytosol)
   Genes: (peg.2137 and peg.2138) or (peg.806 and peg.807)

505. Orotidine-5'-phosphate:pyrophosphate phosphoribosyltransferase (rxn01362), EC 2.4.2.10
   PRPP + Orotate => PPi + Orotidylic acid  (cytosol)
   Genes: peg.2136

506. Orotidine-5'-phosphate carboxy-lyase (rxn00710), EC 4.1.1.23
   H+ + Orotidylic acid => CO2 + UMP  (cytosol)
   Genes: peg.2139

507. trans,trans-Farnesyl-diphosphate:isopentenyl-diphosphate (rxn01486), EC 2.5.1.29
   Isopentenyldiphosphate + Farnesyldiphosphate => PPi + Geranylgeranyl diphosphate  (cytosol)
   Genes: peg.1409 or peg.896

508. GGTT (rxn05287), EC 2.5.1.81
   Isopentenyldiphosphate + Geranylgeranyl diphosphate => PPi + pendp  (cytosol)
   Genes: peg.1409 or peg.896

509. PPTT (rxn03892), EC 2.5.1.33
   Isopentenyldiphosphate + pendp => PPi + all-trans-Hexaprenyl diphosphate  (cytosol)
   Genes: peg.1409 or peg.896

510. trans-hexaprenyltranstransferase (rxn03891), EC 2.5.1.30
   Isopentenyldiphosphate + all-trans-Hexaprenyl diphosphate => PPi + all-trans-Heptaprenyl diphosphate  (cytosol)
   Genes: peg.1409 or peg.896

511. rxn12008, EC 2.5.1.-
   Isopentenyldiphosphate + all-trans-Heptaprenyl diphosphate => PPi + Farnesylfarnesylgeraniol  (cytosol)
   Genes: peg.1409

512. (S)-3-Hydroxytetradecanoyl-CoA:NAD+ oxidoreductase (rxn06777), EC 1.1.1.35
   NAD + (S)-3-Hydroxytetradecanoyl-CoA <=> NADH + H+ + 3-Oxotetradecanoyl-CoA  (cytosol)
   Genes: peg.2174

513. Dipeptide transport via ABC system (ala-thr) (rxn05545), EC 3.A.1.5.-
   H2O [cytosol] + ATP [cytosol] + ala-L-Thr-L [extracellular] => ADP [cytosol] + Phosphate [cytosol] + H+ [cytosol] + ala-L-Thr-L [cytosol]
   Genes: peg.1247 or (peg.1700 and peg.1701 and peg.1702 and peg.1703 and peg.1704)

514. 12-methyl-tridecanoyl-ACP:malonyl-[acyl-carrier-protein] C-acyltransferase (decarboxylating) (rxn05429), EC 2.3.1.0
   H+ + Malonyl-acyl-carrierprotein- + 12-methyl-tridecanoyl-ACP => CO2 + ACP + 14-methyl-3-oxo-pentadecanoyl-ACP  (cytosol)
   Genes: peg.64 and peg.68

515. 14-methyl-3-oxo-pentadecanoyl-ACP:NADP+ oxidoreductase (rxn05430), EC 1.1.1.0
   NADPH + H+ + 14-methyl-3-oxo-pentadecanoyl-ACP <=> NADP + 14-methyl-3-hydroxy-pentadecanoyl-ACP  (cytosol)
   Genes: peg.67 or peg.681

516. 14-methyl-3-hydroxy-pentadecanoyl-ACP hydro-lyase (rxn05431), EC 4.2.1.0
   14-methyl-3-hydroxy-pentadecanoyl-ACP <=> H2O + 14-methyl-trans-pentadec-2-enoyl-ACP  (cytosol)
   Genes: peg.70

517. Lysophospholipase L1 (2-acylglycerophosphoethanolamine, n-C18:0) (periplasm) (rxn10369), EC 3.1.1.5
   H2O + H+ + L-2-Lysophosphatidylethanolamine => Glycerophosphoethanolamine + ocdca_C18H35O2  (cytosol)
   Genes: peg.695

518. acyl-CoA dehydrogenase (decanoyl-CoA) (rxn10012), EC 1.3.99.3
   NADH + H+ + (2E)-Decenoyl-CoA => NAD + Decanoyl-CoA  (cytosol)
   Genes: peg.1231 or peg.1868

519. adenylate kinase (Inorganic triphosphate) (rxn10052), EC 2.7.4.3
   AMP + H+ + Triphosphate <=> ADP + PPi  (cytosol)
   Genes: peg.2325

520. Potassium uptake (rxn05206), EC 1.A.1.-.-
   K+ [extracellular] <=> K+ [cytosol]
   Genes: peg.44

521. D-Methionine-ABC transport (rxn05183), EC 7.4.2.j
   H2O [cytosol] + ATP [cytosol] + D-Methionine [extracellular] => ADP [cytosol] + Phosphate [cytosol] + H+ [cytosol] + D-Methionine [cytosol]
   Genes: peg.1199 and peg.1200 and peg.1201

522. 5'-nucleotidase (dUMP) (rxn01521), EC 3.1.3.5
   H2O + dUMP => Phosphate + H+ + Deoxyuridine  (cytosol)
   Genes: peg.1782 or peg.84

523. Dipeptide transport via ABC system (ala-glu) (rxn05541), EC 3.A.1.5.-
   H2O [cytosol] + ATP [cytosol] + ala-L-glu-L [extracellular] => ADP [cytosol] + Phosphate [cytosol] + H+ [cytosol] + ala-L-glu-L [cytosol]
   Genes: peg.1247 or (peg.1700 and peg.1701 and peg.1702 and peg.1703 and peg.1704)

524. Dipeptide transport via ABC system (gly-gln) (rxn05547), EC 3.6.3.23, 3.A.1.5.-
   H2O [cytosol] + ATP [cytosol] + Gly-Gln [extracellular] => ADP [cytosol] + Phosphate [cytosol] + H+ [cytosol] + Gly-Gln [cytosol]
   Genes: peg.1247 or (peg.1700 and peg.1701 and peg.1702 and peg.1703 and peg.1704)

525. Dipeptide transport via ABC system (gly-pro-L) (rxn05538), EC 3.A.1.5.-
   H2O [cytosol] + ATP [cytosol] + gly-pro-L [extracellular] => ADP [cytosol] + Phosphate [cytosol] + H+ [cytosol] + gly-pro-L [cytosol]
   Genes: peg.1247 or (peg.1700 and peg.1701 and peg.1702 and peg.1703 and peg.1704)

526. aminopeptidase (rxn12638), EC 3.4.11.2
   H2O + gly-pro-L => Glycine + H+ + L-Proline  (cytosol)
   Genes: peg.1422 or peg.1669 or peg.2078 or peg.2324

527. L-Methionine ABC transport (rxn05219), EC 3.6.3.22
   H2O [cytosol] + ATP [cytosol] + L-Methionine [extracellular] => ADP [cytosol] + Phosphate [cytosol] + L-Methionine [cytosol] + H+ [cytosol]
   Genes: peg.1199 and peg.1200 and peg.1201

528. isohexadecanoyl-lipoteichoic acid synthesis (n=24), linked, glucose substituted (rxn10306), EC 2.4.1.52
   24 UDP-glucose + Isohexadecanoyllipoteichoic acid (n=24), linked, unsubstituted <=> 24 UDP + Isohexadecanoyllipoteichoic acid (n=24), linked, glucose substituted  (cytosol)
   Genes: peg.2023

529. Branched chain amino acid:H+ symporter (Isoleucine) (rxn05244)
   H+ [extracellular] + L-Isoleucine [extracellular] <=> H+ [cytosol] + L-Isoleucine [cytosol]
   Genes: peg.1670 or peg.1872 or peg.1967 or peg.670

530. acyl-CoA dehydrogenase (hexanoyl-CoA) (rxn10010), EC 1.3.99.3
   NADH + H+ + (2E)-Hexenoyl-CoA => NAD + Hexanoyl-CoA  (cytosol)
   Genes: peg.1231 or peg.1868

531. isotetradecanoyl-lipoteichoic acid synthesis (n=24), linked, N-acetylglucosamine substituted (rxn10312), EC 2.7.8.-
   24 UDP-N-acetylglucosamine + Isotetradecanoyllipoteichoic acid (n=24), linked, unsubstituted <=> 24 UDP + Isotetradecanoyllipoteichoic acid (n=24), linked, N-acetyl-D-glucosamine  (cytosol)
   Genes: peg.237

532. Nicotinamide ribonucleotide phosphohydrolase (rxn01670), EC 3.1.3.5
   H2O + Nicotinamide ribonucleotide => Phosphate + H+ + N-Ribosylnicotinamide  (cytosol)
   Genes: peg.1782

533. Dipeptide transport via ABC system (gly-asn) (rxn05546), EC 3.A.1.5.-
   H2O [cytosol] + ATP [cytosol] + gly-asn-L [extracellular] => ADP [cytosol] + Phosphate [cytosol] + H+ [cytosol] + gly-asn-L [cytosol]
   Genes: peg.1247 or (peg.1700 and peg.1701 and peg.1702 and peg.1703 and peg.1704)

534. Pyrophosphate phosphohydrolase (rxn00001), EC 3.6.1.1
   H2O + PPi => 2 Phosphate + 2 H+  (cytosol)
   Genes: peg.1474

535. isopentadecanoyl-lipoteichoic acid synthesis (n=24), linked, N-acetylglucosamine substituted (rxn10313), EC 2.7.8.-
   24 UDP-N-acetylglucosamine + Isopentadecanoyllipoteichoic acid (n=24), linked, unsubstituted <=> 24 UDP + Isopentadecanoyllipoteichoic acid (n=24), linked, N-acetyl-D-glucosamine  (cytosol)
   Genes: peg.237

536. (S)-Hydroxydecanoyl-CoA:NAD+ oxidoreductase (rxn03244), EC 1.1.1.35
   NAD + (S)-Hydroxydecanoyl-CoA <=> NADH + H+ + 3-Oxodecanoyl-CoA  (cytosol)
   Genes: peg.2174

537. cadmium transport out via ABC system (rxn05516), EC 3.6.3.3, 3.6.3.46, 3.A.3.-.-
   H2O [cytosol] + ATP [cytosol] + Cd2+ [cytosol] => ADP [cytosol] + Phosphate [cytosol] + H+ [cytosol] + Cd2+ [extracellular]
   Genes: peg.755

538. isotetradecanoyl-lipoteichoic acid synthesis (n=24), linked, glucose substituted (rxn10303), EC 2.4.1.52
   24 UDP-glucose + Isotetradecanoyllipoteichoic acid (n=24), linked, unsubstituted <=> 24 UDP + Isotetradecanoyllipoteichoic acid (n=24), linked, glucose substituted  (cytosol)
   Genes: peg.2023

539. Phosphoenolpyruvate:UDP-N-acetyl-D-glucosamine (rxn00461), EC 2.5.1.7
   UDP-N-acetylglucosamine + Phosphoenolpyruvate <=> Phosphate + H+ + UDP-N-acetylglucosamine enolpyruvate  (cytosol)
   Genes: peg.105 or peg.241

540. UDP-N-acetylmuramate:NADP+ oxidoreductase (rxn02285), EC 1.1.1.158
   NADPH + H+ + UDP-N-acetylglucosamine enolpyruvate => NADP + UDP-MurNAc  (cytosol)
   Genes: peg.2244

541. (R,R)-Tartrate hydro-lyase (rxn00245), EC 4.2.1.32
   Tartrate => H2O + Oxaloacetate  (cytosol)
   Genes: peg.2305 and peg.2306

542. Dipeptide transport via ABC system (ala-gln) (rxn05540), EC 3.6.3.23, 3.A.1.5.-
   H2O [cytosol] + ATP [cytosol] + Ala-Gln [extracellular] => ADP [cytosol] + Phosphate [cytosol] + H+ [cytosol] + Ala-Gln [cytosol]
   Genes: peg.1247 or (peg.1700 and peg.1701 and peg.1702 and peg.1703 and peg.1704)

543. D-AlanineD-Alanine ligase (ADP-forming) (rxn00851), EC 6.3.2.4
   ATP + 2 D-Alanine => ADP + Phosphate + H+ + Ala-Ala  (cytosol)
   Genes: peg.219 or peg.573

544. UDP-N-acetylmuramoyl-L-alanyl-D-glutamyl-meso-2,6- (rxn03164), EC 6.3.2.10
   ATP + Ala-Ala + UDP-N-acetylmuramoyl-L-alanyl-D-gamma-glutamyl-meso-2-6-diaminopimelate => ADP + Phosphate + H+ + UDP-N-acetylmuramoyl-L-alanyl-D-glutamyl-6-carboxy-L-lysyl-D-alanyl- D-alanine  (cytosol)
   Genes: peg.1459

545. dihydoorotic acid dehydrogenase (quinone8) (rxn08335), EC 1.3.3.1
   S-Dihydroorotate + Ubiquinone-8 => Orotate + Ubiquinol-8  (cytosol)
   Genes: (peg.2137 and peg.2138) or (peg.806 and peg.807)

546. riboflavin transport in/out via proton symport (rxn05645)
   H+ [extracellular] + Riboflavin [extracellular] <=> H+ [cytosol] + Riboflavin [cytosol]
   Genes: peg.257

547. nitrite transport in via proton symport (rxn05625)
   H+ [extracellular] + Nitrite [extracellular] <=> H+ [cytosol] + Nitrite [cytosol]
   Genes: peg.2235 or peg.800

548. ammonium-hydroxide:NADP+ oxidoreductase (rxn00568), EC 1.7.1.4
   3 NADH + 5 H+ + Nitrite => 2 H2O + 3 NAD + NH3  (cytosol)
   Genes: peg.2266

549. ammonium-hydroxide:NAD(P)+ oxidoreductase (rxn00569), EC 1.7.1.4
   3 NADPH + 5 H+ + Nitrite => 2 H2O + 3 NADP + NH3  (cytosol)
   Genes: peg.2266

550. 6-methyl-heptanoyl-ACP:malonyl-[acyl-carrier-protein] C-acyltransferase (decarboxylating) (rxn05417), EC 2.3.1.0
   H+ + Malonyl-acyl-carrierprotein- + 6-methyl-heptanoyl-ACP => CO2 + ACP + 8-methyl-3-oxo-nonanoyl-ACP  (cytosol)
   Genes: peg.64 and peg.68

551. 8-methyl-3-oxo-nonanoyl-ACP:NADP+ oxidoreductase (rxn05418), EC 1.1.1.0
   NADPH + H+ + 8-methyl-3-oxo-nonanoyl-ACP <=> NADP + 8-methyl-3-hydroxy-nonanoyl-ACP  (cytosol)
   Genes: peg.67 or peg.681

552. 8-methyl-3-hydroxy-nonanoyl-ACP hydro-lyase (rxn05419), EC 4.2.1.0
   8-methyl-3-hydroxy-nonanoyl-ACP <=> H2O + 8-methyl-trans-non-2-enoyl-ACP  (cytosol)
   Genes: peg.70

553. L-valine transport in via proton symport (rxn05669)
   H+ [extracellular] + L-Valine [extracellular] <=> H+ [cytosol] + L-Valine [cytosol]
   Genes: peg.1670 or peg.1872 or peg.1967 or peg.670

554. anteisopentadecanoyl-lipoteichoic acid synthesis (n=24), linked, glucose substituted (rxn10305), EC 2.4.1.52
   24 UDP-glucose + Anteisopentadecanoyllipoteichoic acid (n=24), linked, unsubstituted <=> 24 UDP + Anteisopentadecanoyllipoteichoic acid (n=24), linked, glucose substituted  (cytosol)
   Genes: peg.2023

555. Deoxycytidine ion-coupled transport (rxn05205)
   H+ [extracellular] + Deoxycytidine [extracellular] <=> H+ [cytosol] + Deoxycytidine [cytosol]
   Genes: peg.1234

556. ATP phosphohydrolase (protein-secreting) (rxn00062), EC 3.6.1.3
   H2O + ATP => ADP + Phosphate + H+  (cytosol)
   Genes: none (spontaneous)

557. 2-Oxo-4-methyl-3-carboxypentanoate decarboxylation (rxn01208)
   H+ + 2-isopropyl-3-oxosuccinate => CO2 + 4MOP  (cytosol)
   Genes: none (spontaneous)

558. 4-Methyl-2-oxopentanoate:NAD+ oxidoreductase (rxn01207), EC 1.2.1.25
   NAD + CoA + 4MOP <=> NADH + CO2 + Isovaleryl-CoA  (cytosol)
   Genes: GAP FILLING

559. rxn04132
   H2O + 5-Hydroxyisourate => CO2 + (R)-Allantoin  (cytosol)
   Genes: none (spontaneous)

560. rxn04133
   H2O + 5-Hydroxyisourate => CO2 + (S)(+)-Allantoin_C4H6N4O3  (cytosol)
   Genes: none (spontaneous)

561. H2Ot5 (rxn05319)
   H2O [cytosol] => H2O [extracellular]
   Genes: none (spontaneous)

562. CO2 transport via diffusion (rxn05467)
   CO2 [extracellular] <=> CO2 [cytosol]
   Genes: none (spontaneous)

563. O2 transport via diffusion (rxn05468)
   O2 [extracellular] <=> O2 [cytosol]
   Genes: none (spontaneous)

564. rxn05116
   H+ + 2-Amino-3-oxo-4-phosphonooxybutyrate => CO2 + 3-Amino-2-oxopropyl phosphate  (cytosol)
   Genes: none (spontaneous)

565. rxn03012, EC 3.5.99.-
   L-2-Amino-6-oxopimelate => H2O + H+ + tetrahydrodipicolinate  (cytosol)
   Genes: none (spontaneous)

566. carbamate hydro-lyase (rxn05064), EC 4.2.1.104
   2 H+ + Carbamate <=> CO2 + NH3  (cytosol)
   Genes: none (spontaneous)

567. rxn00574
   2 H+ + Nitrate => H2O + Nitrite  (cytosol)
   Genes: none (spontaneous)

568. L-2-amino-3-oxobutanoate decarboxylation (spontaneous) (rxn02666)
   H+ + L-2-Amino-acetoacetate => CO2 + Aminoacetone  (cytosol)
   Genes: none (spontaneous)

569. rxn04457
   H+ + 5-Hydroxy-2-oxo-4-ureido-2,5-dihydro-1H-imidazole-5-carboxylate => CO2 + (R)-Allantoin  (cytosol)
   Genes: none (spontaneous)

570. rxn04456, EC 4.1.1.-
   H+ + 5-Hydroxy-2-oxo-4-ureido-2,5-dihydro-1H-imidazole-5-carboxylate => CO2 + (S)(+)-Allantoin_C4H6N4O3  (cytosol)
   Genes: none (spontaneous)

571. 2-Aminoadipate 6-semialdehyde (rxn01664), EC 1.4.1.18
   2-Aminoadipate 6-semialdehyde => H2O + H+ + delta1-Piperideine-6-L-carboxylate  (cytosol)
   Genes: none (spontaneous)

572. 6-Amino-2-oxohexanoate cyclation (rxn02916)
   2-Oxo-6-aminocaproate => H2O + H+ + delta1-Piperideine-2-carboxylate  (cytosol)
   Genes: none (spontaneous)

573. Urea transport via facilitate diffusion (rxn05667)
   Urea [extracellular] <=> Urea [cytosol]
   Genes: none (spontaneous)

574. chlorideion transport out via diffusion (rxn10473)
   Cl- [extracellular] <=> Cl- [cytosol]
   Genes: UNIVERSAL

575. magnesium transport via ABC system (rxn10571), EC 3.6.3.2, 7.2.2.m
   H2O [cytosol] + ATP [cytosol] + Mg [extracellular] => ADP [cytosol] + Phosphate [cytosol] + H+ [cytosol] + Mg [cytosol]
   Genes: UNIVERSAL

576. Fe3+-ABC transport (rxn05195), EC 3.6.3.30, 7.2.2.e
   H2O [cytosol] + ATP [cytosol] + fe3 [extracellular] => ADP [cytosol] + Phosphate [cytosol] + H+ [cytosol] + fe3 [cytosol]
   Genes: UNIVERSAL

577. stearoyl-UDP-glucosyltransferase (monoglucosyl) (rxn10282)
   UDP-glucose + 1,2-Diacyl-sn-glycerol dioctadecanoyl <=> UDP + Monoglucosyl-1,2 distearoylglycerol  (cytosol)
   Genes: INITIAL GAP FILLING

578. stearoyl-UDP-glucosyltransferase (diglucosyl) (rxn10273)
   UDP-glucose + Monoglucosyl-1,2 distearoylglycerol <=> UDP + Diglucosyl-1,2 distearoylglycerol  (cytosol)
   Genes: INITIAL GAP FILLING

579. isoheptadecanoyl-UDP-glucosyltransferase (monoglucosyl) (rxn10283)
   UDP-glucose + 1,2-Diisoheptadecanoyl-sn-glycerol <=> UDP + Monoglucosyl-1,2 diisoheptadecanoylglycerol  (cytosol)
   Genes: INITIAL GAP FILLING

580. isoheptadecanoyl-UDP-glucosyltransferase (diglucosyl) (rxn10274)
   UDP-glucose + Monoglucosyl-1,2 diisoheptadecanoylglycerol <=> UDP + Diglucosyl-1,2 diisoheptadecanoylglycerol  (cytosol)
   Genes: INITIAL GAP FILLING

581. anteisoheptadecanoyl-UDP-glucosyltransferase (monoglucosyl) (rxn10284)
   UDP-glucose + 1,2-Dianteisoheptadecanoyl-sn-glycerol <=> UDP + Monoglucosyl-1,2 dianteisoheptadecanoylglycerol  (cytosol)
   Genes: INITIAL GAP FILLING

582. anteisoheptadecanoyl-UDP-glucosyltransferase (diglucosyl) (rxn10275)
   UDP-glucose + Monoglucosyl-1,2 dianteisoheptadecanoylglycerol <=> UDP + Diglucosyl-1,2 dianteisoheptadecanoylglycerol  (cytosol)
   Genes: INITIAL GAP FILLING

583. UTP:ammonia ligase(ADP-forming) (rxn00410), EC 6.3.4.2
   ATP + NH3 + UTP <=> ADP + Phosphate + CTP + 2 H+  (cytosol)
   Genes: GAP FILLING

584. mRNA synthesis (rxn05295)
   0.7706 ATP + 0.9496 GTP + 0.5853 CTP + 0.6331 UTP <=> 2.9386 PPi + mRNA  (cytosol)
   Genes: (peg.1059 and peg.1096 and peg.1103 and peg.1125 and peg.1300 and peg.1799 and peg.2320 and peg.2346 and peg.2347 and peg.2380 and peg.289) or (peg.1059 and peg.1096 and peg.1103 and peg.1125 and peg.1300 and peg.2320 and peg.2346 and peg.2347 and peg.2380 and peg.289 and peg.749) or (peg.1059 and peg.1096 and peg.1103 and peg.1125 and peg.1799 and peg.220 and peg.2320 and peg.2346 and peg.2347 and peg.2380 and peg.289) or (peg.1059 and peg.1096 and peg.1103 and peg.1125 and peg.1799 and peg.2320 and peg.2346 and peg.2347 and peg.2380 and peg.289 and peg.920) or (peg.1059 and peg.1096 and peg.1103 and peg.1125 and peg.220 and peg.2320 and peg.2346 and peg.2347 and peg.2380 and peg.289 and peg.749) or (peg.1059 and peg.1096 and peg.1103 and peg.1125 and peg.2320 and peg.2346 and peg.2347 and peg.2380 and peg.289 and peg.749 and peg.920)

585. 5-methyltetrahydrofolate:NADP+ oxidoreductase (rxn00910), EC 1.5.1.20
   NADP + 5-Methyltetrahydrofolate <=> NADPH + H+ + 5-10-Methylenetetrahydrofolate  (cytosol)
   Genes: GAP FILLING

586. 5,10-Methylenetetrahydrofolate:3-methyl-2-oxobutanoate (rxn00912), EC 2.1.2.11
   H2O + 3-Methyl-2-oxobutanoate + 5-10-Methylenetetrahydrofolate <=> Tetrahydrofolate + 2-Dehydropantoate  (cytosol)
   Genes: GAP FILLING

587. 5,6,7,8-Tetrahydrofolate:NADP+ oxidoreductase (rxn00686), EC 1.5.1.3
   NADP + Tetrahydrofolate <=> NADPH + H+ + Dihydrofolate  (cytosol)
   Genes: GAP FILLING

588. Dihydrofolate:NADP+ oxidoreductase (rxn01602), EC 1.5.1.3
   NADP + Dihydrofolate <=> NADPH + H+ + Folate  (cytosol)
   Genes: GAP FILLING

589. FOLt (rxn05255)
   H+ [extracellular] + Folate [extracellular] <=> H+ [cytosol] + Folate [cytosol]
   Genes: GAP FILLING

590. (R)-Pantoate:NADP+ 2-oxidoreductase (rxn01790), EC 1.1.1.169
   NADP + Pantoate <=> NADPH + H+ + 2-Dehydropantoate  (cytosol)
   Genes: GAP FILLING

591. (R)-Pantoate:beta-alanine ligase (AMP-forming) (rxn01791), EC 6.3.2.1
   ATP + beta-Alanine + Pantoate => PPi + AMP + PAN  (cytosol)
   Genes: GAP FILLING

592. N6-Acetyl-LL-2,6-diaminoheptanedioate amidohydrolase (rxn01972), EC 3.5.1.47
   H2O + N-acetyl-LL-2,6-diaminopimelate <=> Acetate + LL-2,6-Diaminopimelate  (cytosol)
   Genes: GAP FILLING

593. Acetoacetyl-CoA:acetate CoA-transferase (rxn00990), EC 2.8.3.8
   Acetate + Acetoacetyl-CoA <=> Acetyl-CoA + Acetoacetate  (cytosol)
   Genes: peg.392

594. acetyl-CoA: 4-hydroxybutanoate CoA transferase (rxn03641), EC 2.8.3.-
   Acetyl-CoA + 4-Hydroxybutanoate <=> Acetate + 4-Hydroxybutyryl-CoA  (cytosol)
   Genes: peg.396

595. LL-2,6-Diaminoheptanedioate 2-epimerase (rxn01974), EC 5.1.1.7
   LL-2,6-Diaminopimelate <=> meso-2,6-Diaminopimelate  (cytosol)
   Genes: GAP FILLING

596. (S)-2-methylbutanoyl-CoA:acceptor 2,3-oxidoreductase (rxn02270), EC 1.3.99.3
   FAD + 2-Methylbutyryl-CoA <=> FADH2 + Tiglyl-CoA  (cytosol)
   Genes: GAP FILLING

597. (2S,3S)-3-Hydroxy-2-methylbutanoyl-CoA hydro-liase (rxn02934), EC 4.2.1.17
   2-methyl-3-hydroxy-butyryl-CoA <=> H2O + Tiglyl-CoA  (cytosol)
   Genes: GAP FILLING

598. Manganese-ABC transport (rxn05149), EC 3.6.3.35, 3.A.1.15.-, 7.2.2.c
   H2O [cytosol] + ATP [cytosol] + Mn2+ [extracellular] => ADP [cytosol] + Phosphate [cytosol] + Mn2+ [cytosol] + H+ [cytosol]
   Genes: GAP FILLING

599. Cobalt-ABC transport (rxn05166)
   H2O [cytosol] + ATP [cytosol] + Co2+ [extracellular] => ADP [cytosol] + Phosphate [cytosol] + H+ [cytosol] + Co2+ [cytosol]
   Genes: GAP FILLING

600. Spermidine-ABC transport (rxn05175), EC 3.6.3.31
   H2O [cytosol] + ATP [cytosol] + Spermidine [extracellular] => ADP [cytosol] + Phosphate [cytosol] + H+ [cytosol] + Spermidine [cytosol]
   Genes: GAP FILLING

601. Thiamine transport in via proton symport (rxn09657)
   H+ [extracellular] + Thiamin [extracellular] => H+ [cytosol] + Thiamin [cytosol]
   Genes: GAP FILLING

602. Ca ATPase (rxn10821)
   H2O [cytosol] + ATP [cytosol] + 2 Ca2+ [cytosol] <=> ADP [cytosol] + Phosphate [cytosol] + 2 Ca2+ [extracellular] + H+ [extracellular]
   Genes: GAP FILLING

603. C180SN (rxn10954)
   16 NADPH + 23 H+ + Acetoacetyl-ACP + 7 Malonyl-acyl-carrierprotein- => 8 H2O + 16 NADP + 7 CO2 + 7 ACP + Octadecanoyl-ACP  (cytosol)
   Genes: GAP FILLING

604. rxn04713, EC 2.8.3.-
   Succinyl-CoA + Naphthyl-2-methyl-succinic acid <=> Succinate + Naphthyl-2-methyl-succinyl-CoA  (cytosol)
   Genes: peg.392

605. fumarate reductase (rxn08527), EC 1.3.99.1
   Fumarate + Menaquinol 8 <=> Succinate + Menaquinone 8  (cytosol)
   Genes: peg.1330 or peg.1358 or peg.1650 or peg.694

606. fumarate reductase (rxn08528), EC 1.3.99.1
   Fumarate + 2-Demethylmenaquinol 8 <=> Succinate + 2-Demethylmenaquinone 8  (cytosol)
   Genes: peg.1330 or peg.1358 or peg.1650 or peg.694

607. succinate dehydrogenase (irreversible) (rxn09272), EC 1.3.99.1
   Succinate + Ubiquinone-8 <=> Fumarate + Ubiquinol-8  (cytosol)
   Genes: peg.1330 or peg.1358 or peg.1650 or peg.694

608. Succinate:(acceptor) oxidoreductase (rxn00288), EC 1.3.99.1
   FAD + Succinate <=> Fumarate + FADH2  (cytosol)
   Genes: peg.1330 or peg.1358 or peg.1650 or peg.694

609. rxn04712, EC 4.1.99.-
   Fumarate + 2-Methylnaphthalene => Naphthyl-2-methyl-succinic acid  (cytosol)
   Genes: peg.777

610. dihydroorotic acid (menaquinone-8) (rxn08336), EC 1.3.3.1
   S-Dihydroorotate + Menaquinone 8 => Orotate + Menaquinol 8  (cytosol)
   Genes: (peg.2137 and peg.2138) or (peg.806 and peg.807)

611. Copper transport via ABC system (rxn10481)
   H2O [cytosol] + ATP [cytosol] + Cu2+ [extracellular] => ADP [cytosol] + Phosphate [cytosol] + Cu2+ [cytosol] + H+ [cytosol]
   Genes: peg.755

612. Copper export via ATPase (rxn05528), EC 3.6.3.-, 3.6.3.4, 3.A.3.-.-
   H2O [cytosol] + ATP [cytosol] + Cu2+ [cytosol] => ADP [cytosol] + Phosphate [cytosol] + Cu2+ [extracellular] + H+ [cytosol]
   Genes: peg.755

613. D-Ribose ABC transport (rxn05160), EC 3.6.3.17
   H2O [cytosol] + ATP [cytosol] + D-Ribose [extracellular] => ADP [cytosol] + Phosphate [cytosol] + H+ [cytosol] + D-Ribose [cytosol]
   Genes: peg.2107 and peg.2108 and peg.2109 and peg.2110

614. D-ribose transport out via ABC system (rxn05644), EC 3.A.1.2.-
   H2O [cytosol] + ATP [cytosol] + D-Ribose [cytosol] => ADP [cytosol] + Phosphate [cytosol] + H+ [cytosol] + D-Ribose [extracellular]
   Genes: peg.2107 and peg.2108 and peg.2109 and peg.2110